Cardiolipin Biosynthesis CL(18:4(6Z,9Z,12Z,15Z)/18:0/20:3(11Z,14Z,17Z)/22:5(7Z,10Z,13Z,16Z,19Z)) (SMP0660142)

Organism: Rattus norvegicus
Category: Metabolite Pathway / Metabolic

Description:
Cardiolipin (CL) is an important component of the inner mitochondrial membrane where it constitutes about 20% of the total lipid composition. It is essential for the optimal function of numerous enzymes that are involved in mitochondrial energy metabolism (Wikipedia). Cardiolipin biosynthesis occurs mainly in the mitochondria, but there also exists an alternative synthesis route for CDP-diacylglycerol that takes place in the endoplasmic reticulum. This second route may supplement this pathway. All membrane-localized enzymes are coloured dark green in the image. First, dihydroxyacetone phosphate (or glycerone phosphate) from glycolysis is used by the cytosolic enzyme glycerol-3-phosphate dehydrogenase [NAD(+)] to synthesize sn-glycerol 3-phosphate. Second, the mitochondrial outer membrane enzyme glycerol-3-phosphate acyltransferase esterifies an acyl-group to the sn-1 position of sn-glycerol 3-phosphate to form 1-acyl-sn-glycerol 3-phosphate (lysophosphatidic acid or LPA). Third, the enzyme 1-acyl-sn-glycerol-3-phosphate acyltransferase converts LPA into phosphatidic acid (PA or 1,2-diacyl-sn-glycerol 3-phosphate) by esterifying an acyl-group to the sn-2 position of the glycerol backbone. PA is then transferred to the inner mitochondrial membrane to continue cardiolipin synthesis. Fourth, magnesium-dependent phosphatidate cytidylyltransferase catalyzes the conversion of PA into CDP-diacylglycerol. Fifth, CDP-diacylglycerol--glycerol-3-phosphate 3-phosphatidyltransferase synthesizes phosphatidylglycerophosphate (PGP). Sixth, phosphatidylglycerophosphatase and protein-tyrosine phosphatase dephosphorylates PGP to form phosphatidylglycerol (PG). Last, cardiolipin synthase catalyzes the synthesis of cardiolipin by transferring a phosphatidyl group from a second CDP-diacylglycerol to PG. It requires a divalent metal cation cofactor.

References:
PMID 15057822, PMID 22673903, PMID 15489334, PMID 15632090